A KEGG organism pathway
Organism: Hoylesella enoeca (Prokaryotes > Bacteria > Bacteroidota > Hoylesella) (part 1 of 4)
Derived from the reference map by orthology, which does not show that the pathway is active here.

Reaction sequence 1:
1. Acetyl-[acyl-carrier protein] + Malonyl-[acyl-carrier protein] <=> Acetoacetyl-[acp]. Acetyl-[acyl-carrier protein] + Malonyl-[acyl-carrier protein] <=> Acetoacetyl-[acp] + CO2 + Acyl-carrier protein (R04355, EC 2.3.1.179, 2.3.1.41). Catalysed by 3-oxoacyl-[acyl-carrier-protein] synthase I: AS203_11605; 3-oxoacyl-[acyl-carrier-protein] synthase II: AS203_10240, AS203_11560.
2. Acetoacetyl-[acp] <=> (3R)-3-Hydroxybutanoyl-[acyl-carrier protein]. (3R)-3-Hydroxybutanoyl-[acyl-carrier protein] + NADP+ <=> Acetoacetyl-[acp] + NADPH + H+ (R04533, EC 1.1.1.100). Catalysed by 3-oxoacyl-[acyl-carrier protein] reductase: AS203_01560, AS203_09605, AS203_11610.
3. (3R)-3-Hydroxybutanoyl-[acyl-carrier protein] <=> But-2-enoyl-[acyl-carrier protein]. (3R)-3-Hydroxybutanoyl-[acyl-carrier protein] <=> But-2-enoyl-[acyl-carrier protein] + H2O (R04428, EC 4.2.1.59). Catalysed by 3-hydroxyacyl-[acyl-carrier-protein] dehydratase: AS203_11540; UDP-3-O-[3-hydroxymyristoyl] N-acetylglucosamine deacetylase / 3-hydroxyacyl-[acyl-carrier-protein] dehydratase: AS203_05210.
4. But-2-enoyl-[acyl-carrier protein] <=> Butyryl-[acp]. Butyryl-[acp] + NAD+ <=> But-2-enoyl-[acyl-carrier protein] + NADH + H+ (R04429, EC 1.3.1.9). Catalysed by enoyl-[acyl-carrier protein] reductase I: AS203_11290. Alternatively: Butyryl-[acp] + NADP+ <=> But-2-enoyl-[acyl-carrier protein] + NADPH + H+ (R04430, EC 1.3.1.10). Catalysed by enoyl-[acyl-carrier protein] reductase I: AS203_11290.
5. Butyryl-[acp] + Malonyl-[acyl-carrier protein] <=> 3-Oxohexanoyl-[acp]. Butyryl-[acp] + Malonyl-[acyl-carrier protein] <=> 3-Oxohexanoyl-[acp] + CO2 + Acyl-carrier protein (R04952, EC 2.3.1.179, 2.3.1.41). Catalysed by 3-oxoacyl-[acyl-carrier-protein] synthase I: AS203_11605; 3-oxoacyl-[acyl-carrier-protein] synthase II: AS203_10240, AS203_11560.
6. 3-Oxohexanoyl-[acp] <=> (3R)-3-Hydroxyhexanoyl-[acyl-carrier protein]. (3R)-3-Hydroxyhexanoyl-[acyl-carrier protein] + NADP+ <=> 3-Oxohexanoyl-[acp] + NADPH + H+ (R04953, EC 1.1.1.100). Catalysed by 3-oxoacyl-[acyl-carrier protein] reductase: AS203_01560, AS203_09605, AS203_11610.
7. (3R)-3-Hydroxyhexanoyl-[acyl-carrier protein] <=> trans-Hex-2-enoyl-[acp]. (3R)-3-Hydroxyhexanoyl-[acyl-carrier protein] <=> trans-Hex-2-enoyl-[acp] + H2O (R04954, EC 4.2.1.59). Catalysed by 3-hydroxyacyl-[acyl-carrier-protein] dehydratase: AS203_11540; UDP-3-O-[3-hydroxymyristoyl] N-acetylglucosamine deacetylase / 3-hydroxyacyl-[acyl-carrier-protein] dehydratase: AS203_05210.
8. trans-Hex-2-enoyl-[acp] <=> Hexanoyl-[acp]. Hexanoyl-[acp] + NAD+ <=> trans-Hex-2-enoyl-[acp] + NADH + H+ (R04955, EC 1.3.1.9). Catalysed by enoyl-[acyl-carrier protein] reductase I: AS203_11290. Alternatively: Hexanoyl-[acp] + NADP+ <=> trans-Hex-2-enoyl-[acp] + NADPH + H+ (R04956, EC 1.3.1.10). Catalysed by enoyl-[acyl-carrier protein] reductase I: AS203_11290.
9. Hexanoyl-[acp] + Malonyl-[acyl-carrier protein] <=> 3-Oxooctanoyl-[acp]. Hexanoyl-[acp] + Malonyl-[acyl-carrier protein] <=> 3-Oxooctanoyl-[acp] + CO2 + Acyl-carrier protein (R04957, EC 2.3.1.179, 2.3.1.41). Catalysed by 3-oxoacyl-[acyl-carrier-protein] synthase I: AS203_11605; 3-oxoacyl-[acyl-carrier-protein] synthase II: AS203_10240, AS203_11560.
10. 3-Oxooctanoyl-[acp] <=> (3R)-3-Hydroxyoctanoyl-[acyl-carrier protein]. (3R)-3-Hydroxyoctanoyl-[acyl-carrier protein] + NADP+ <=> 3-Oxooctanoyl-[acp] + NADPH + H+ (R04536, EC 1.1.1.100). Catalysed by 3-oxoacyl-[acyl-carrier protein] reductase: AS203_01560, AS203_09605, AS203_11610.
11. (3R)-3-Hydroxyoctanoyl-[acyl-carrier protein] <=> trans-Oct-2-enoyl-[acp]. (3R)-3-Hydroxyoctanoyl-[acyl-carrier protein] <=> trans-Oct-2-enoyl-[acp] + H2O (R04537, EC 4.2.1.59). Catalysed by 3-hydroxyacyl-[acyl-carrier-protein] dehydratase: AS203_11540; UDP-3-O-[3-hydroxymyristoyl] N-acetylglucosamine deacetylase / 3-hydroxyacyl-[acyl-carrier-protein] dehydratase: AS203_05210.
12. trans-Oct-2-enoyl-[acp] <=> Octanoyl-[acp]. Octanoyl-[acp] + NAD+ <=> trans-Oct-2-enoyl-[acp] + NADH + H+ (R04958, EC 1.3.1.9). Catalysed by enoyl-[acyl-carrier protein] reductase I: AS203_11290. Alternatively: Octanoyl-[acp] + NADP+ <=> trans-Oct-2-enoyl-[acp] + NADPH + H+ (R04959, EC 1.3.1.10). Catalysed by enoyl-[acyl-carrier protein] reductase I: AS203_11290.
13. Octanoyl-[acp] + Malonyl-[acyl-carrier protein] <=> 3-Oxodecanoyl-[acp]. Octanoyl-[acp] + Malonyl-[acyl-carrier protein] <=> 3-Oxodecanoyl-[acp] + CO2 + Acyl-carrier protein (R04960, EC 2.3.1.179, 2.3.1.41). Catalysed by 3-oxoacyl-[acyl-carrier-protein] synthase I: AS203_11605; 3-oxoacyl-[acyl-carrier-protein] synthase II: AS203_10240, AS203_11560.
14. 3-Oxodecanoyl-[acp] <=> (3R)-3-Hydroxydecanoyl-[acyl-carrier protein]. (3R)-3-Hydroxydecanoyl-[acyl-carrier protein] + NADP+ <=> 3-Oxodecanoyl-[acp] + NADPH (R04534, EC 1.1.1.100). Catalysed by 3-oxoacyl-[acyl-carrier protein] reductase: AS203_01560, AS203_09605, AS203_11610.
15. (3R)-3-Hydroxydecanoyl-[acyl-carrier protein] <=> trans-Dec-2-enoyl-[acp]. (3R)-3-Hydroxydecanoyl-[acyl-carrier protein] <=> trans-Dec-2-enoyl-[acp] + H2O (R04535, EC 4.2.1.59). Catalysed by 3-hydroxyacyl-[acyl-carrier-protein] dehydratase: AS203_11540; UDP-3-O-[3-hydroxymyristoyl] N-acetylglucosamine deacetylase / 3-hydroxyacyl-[acyl-carrier-protein] dehydratase: AS203_05210.
16. trans-Dec-2-enoyl-[acp] <=> Decanoyl-[acp]. Decanoyl-[acp] + NAD+ <=> trans-Dec-2-enoyl-[acp] + NADH + H+ (R04961, EC 1.3.1.9). Catalysed by enoyl-[acyl-carrier protein] reductase I: AS203_11290. Alternatively: Decanoyl-[acp] + NADP+ <=> trans-Dec-2-enoyl-[acp] + NADPH + H+ (R04962, EC 1.3.1.10). Catalysed by enoyl-[acyl-carrier protein] reductase I: AS203_11290.
17. Decanoyl-[acp] + Malonyl-[acyl-carrier protein] <=> 3-Oxododecanoyl-[acp]. Decanoyl-[acp] + Malonyl-[acyl-carrier protein] <=> 3-Oxododecanoyl-[acp] + CO2 + Acyl-carrier protein (R04963, EC 2.3.1.179, 2.3.1.41). Catalysed by 3-oxoacyl-[acyl-carrier-protein] synthase I: AS203_11605; 3-oxoacyl-[acyl-carrier-protein] synthase II: AS203_10240, AS203_11560.
18. 3-Oxododecanoyl-[acp] <=> (3R)-3-Hydroxydodecanoyl-[acyl-carrier protein]. (3R)-3-Hydroxydodecanoyl-[acyl-carrier protein] + NADP+ <=> 3-Oxododecanoyl-[acp] + NADPH + H+ (R04964, EC 1.1.1.100). Catalysed by 3-oxoacyl-[acyl-carrier protein] reductase: AS203_01560, AS203_09605, AS203_11610.
19. (3R)-3-Hydroxydodecanoyl-[acyl-carrier protein] <=> trans-Dodec-2-enoyl-[acp]. (3R)-3-Hydroxydodecanoyl-[acyl-carrier protein] <=> trans-Dodec-2-enoyl-[acp] + H2O (R04965, EC 4.2.1.59). Catalysed by 3-hydroxyacyl-[acyl-carrier-protein] dehydratase: AS203_11540; UDP-3-O-[3-hydroxymyristoyl] N-acetylglucosamine deacetylase / 3-hydroxyacyl-[acyl-carrier-protein] dehydratase: AS203_05210.
20. trans-Dodec-2-enoyl-[acp] <=> Dodecanoyl-[acyl-carrier protein]. Dodecanoyl-[acyl-carrier protein] + NAD+ <=> trans-Dodec-2-enoyl-[acp] + NADH + H+ (R04724, EC 1.3.1.9). Catalysed by enoyl-[acyl-carrier protein] reductase I: AS203_11290. Alternatively: Dodecanoyl-[acyl-carrier protein] + NADP+ <=> trans-Dodec-2-enoyl-[acp] + NADPH + H+ (R04725, EC 1.3.1.10). Catalysed by enoyl-[acyl-carrier protein] reductase I: AS203_11290.
21. Dodecanoyl-[acyl-carrier protein] + Malonyl-[acyl-carrier protein] <=> 3-Oxotetradecanoyl-[acp]. Dodecanoyl-[acyl-carrier protein] + Malonyl-[acyl-carrier protein] <=> 3-Oxotetradecanoyl-[acp] + CO2 + Acyl-carrier protein (R04726, EC 2.3.1.179, 2.3.1.41). Catalysed by 3-oxoacyl-[acyl-carrier-protein] synthase I: AS203_11605; 3-oxoacyl-[acyl-carrier-protein] synthase II: AS203_10240, AS203_11560.
22. 3-Oxotetradecanoyl-[acp] <=> (3R)-3-Hydroxytetradecanoyl-[acyl-carrier protein]. (3R)-3-Hydroxytetradecanoyl-[acyl-carrier protein] + NADP+ <=> 3-Oxotetradecanoyl-[acp] + NADPH + H+ (R04566, EC 1.1.1.100). Catalysed by 3-oxoacyl-[acyl-carrier protein] reductase: AS203_01560, AS203_09605, AS203_11610.
23. (3R)-3-Hydroxytetradecanoyl-[acyl-carrier protein] <=> trans-Tetradec-2-enoyl-[acp]. (3R)-3-Hydroxytetradecanoyl-[acyl-carrier protein] <=> trans-Tetradec-2-enoyl-[acp] + H2O (R04568, EC 4.2.1.59). Catalysed by 3-hydroxyacyl-[acyl-carrier-protein] dehydratase: AS203_11540; UDP-3-O-[3-hydroxymyristoyl] N-acetylglucosamine deacetylase / 3-hydroxyacyl-[acyl-carrier-protein] dehydratase: AS203_05210.
24. trans-Tetradec-2-enoyl-[acp] <=> Tetradecanoyl-[acp]. Tetradecanoyl-[acp] + NAD+ <=> trans-Tetradec-2-enoyl-[acp] + NADH + H+ (R04966, EC 1.3.1.9). Catalysed by enoyl-[acyl-carrier protein] reductase I: AS203_11290. Alternatively: Tetradecanoyl-[acp] + NADP+ <=> trans-Tetradec-2-enoyl-[acp] + NADPH + H+ (R04967, EC 1.3.1.10). Catalysed by enoyl-[acyl-carrier protein] reductase I: AS203_11290.
25. Tetradecanoyl-[acp] + Malonyl-[acyl-carrier protein] <=> 3-Oxohexadecanoyl-[acp]. Tetradecanoyl-[acp] + Malonyl-[acyl-carrier protein] <=> 3-Oxohexadecanoyl-[acp] + CO2 + Acyl-carrier protein (R04968, EC 2.3.1.179, 2.3.1.41). Catalysed by 3-oxoacyl-[acyl-carrier-protein] synthase I: AS203_11605; 3-oxoacyl-[acyl-carrier-protein] synthase II: AS203_10240, AS203_11560.
26. 3-Oxohexadecanoyl-[acp] <=> (3R)-3-Hydroxypalmitoyl-[acyl-carrier protein]. (3R)-3-Hydroxypalmitoyl-[acyl-carrier protein] + NADP+ <=> 3-Oxohexadecanoyl-[acp] + NADPH + H+ (R04543, EC 1.1.1.100). Catalysed by 3-oxoacyl-[acyl-carrier protein] reductase: AS203_01560, AS203_09605, AS203_11610.
27. (3R)-3-Hydroxypalmitoyl-[acyl-carrier protein] <=> trans-Hexadec-2-enoyl-[acp]. (3R)-3-Hydroxypalmitoyl-[acyl-carrier protein] <=> trans-Hexadec-2-enoyl-[acp] + H2O (R04544, EC 4.2.1.59). Catalysed by 3-hydroxyacyl-[acyl-carrier-protein] dehydratase: AS203_11540; UDP-3-O-[3-hydroxymyristoyl] N-acetylglucosamine deacetylase / 3-hydroxyacyl-[acyl-carrier-protein] dehydratase: AS203_05210.
28. trans-Hexadec-2-enoyl-[acp] <=> Hexadecanoyl-[acp]. Hexadecanoyl-[acp] + NAD+ <=> trans-Hexadec-2-enoyl-[acp] + NADH + H+ (R04969, EC 1.3.1.9). Catalysed by enoyl-[acyl-carrier protein] reductase I: AS203_11290. Alternatively: Hexadecanoyl-[acp] + NADP+ <=> trans-Hexadec-2-enoyl-[acp] + NADPH + H+ (R04970, EC 1.3.1.10). Catalysed by enoyl-[acyl-carrier protein] reductase I: AS203_11290.

Reaction sequence 2:
1. L-Glutamine <=> Carbamoyl phosphate. 2 ATP + L-Glutamine + HCO3- + H2O <=> 2 ADP + Orthophosphate + L-Glutamate + Carbamoyl phosphate (R00575, EC 6.3.5.5). Catalysed by carbamoyl-phosphate synthase large subunit: AS203_04420; carbamoyl-phosphate synthase small subunit: AS203_04415.
2. Carbamoyl phosphate <=> N-Carbamoyl-L-aspartate. Carbamoyl phosphate + L-Aspartate <=> Orthophosphate + N-Carbamoyl-L-aspartate (R01397, EC 2.1.3.2). Catalysed by aspartate carbamoyltransferase catalytic subunit: AS203_06790; aspartate carbamoyltransferase regulatory subunit: AS203_06785.
3. N-Carbamoyl-L-aspartate <=> (S)-Dihydroorotate. (S)-Dihydroorotate + H2O <=> N-Carbamoyl-L-aspartate (R01993, EC 3.5.2.3). Catalysed by dihydroorotase: AS203_06820.
4. (S)-Dihydroorotate <=> Orotate. (S)-Dihydroorotate + NAD+ <=> Orotate + H+ + NADH (R01869, EC 1.3.1.14). Catalysed by dihydroorotate dehydrogenase electron transfer subunit: AS203_07640; dihydroorotate dehydrogenase (NAD+) catalytic subunit: AS203_07635.
5. Orotate + 5-Phospho-alpha-D-ribose 1-diphosphate <=> Orotidine 5'-phosphate. Orotidine 5'-phosphate + Diphosphate <=> Orotate + 5-Phospho-alpha-D-ribose 1-diphosphate (R01870, EC 2.4.2.10). Catalysed by orotate phosphoribosyltransferase: AS203_11460.
6. Orotidine 5'-phosphate <=> UMP. Orotidine 5'-phosphate <=> UMP + CO2 (R00965, EC 4.1.1.23). Catalysed by orotidine-5'-phosphate decarboxylase: AS203_05225.

Reaction sequence 3 (genes listed for only part of it):
1. 2-Oxoglutarate + Enzyme N6-(lipoyl)lysine => [Dihydrolipoyllysine-residue succinyltransferase] S-succinyldihydrolipoyllysine. Reaction R00621 then R03316 or R01700. No gene is listed for this step.
2. [Dihydrolipoyllysine-residue succinyltransferase] S-succinyldihydrolipoyllysine => Succinyl-CoA + Enzyme N6-(dihydrolipoyl)lysine. Reaction R02570. No gene is listed for this step.
3. Enzyme N6-(dihydrolipoyl)lysine <=> Enzyme N6-(lipoyl)lysine. Enzyme N6-(dihydrolipoyl)lysine + NAD+ <=> Enzyme N6-(lipoyl)lysine + NADH + H+ (R07618, EC 1.8.1.4). Catalysed by dihydrolipoyl dehydrogenase: AS203_07195.
- Alternative to steps 1-2: 2-Oxoglutarate <=> Succinyl-CoA. 2 Reduced ferredoxin + Succinyl-CoA + CO2 + 2 H+ <=> 2 Oxidized ferredoxin + 2-Oxoglutarate + CoA (R01197, EC 1.2.7.11, 1.2.7.3). Catalysed by 2-oxoglutarate/2-oxoacid ferredoxin oxidoreductase subunit alpha: AS203_00305, AS203_09520; 2-oxoglutarate/2-oxoacid ferredoxin oxidoreductase subunit beta: AS203_00300, AS203_09525; 2-oxoglutarate ferredoxin oxidoreductase subunit delta: AS203_09515; 2-oxoglutarate ferredoxin oxidoreductase subunit gamma: AS203_09530.
4. Succinyl-CoA <=> Succinate. ATP + Succinate + CoA <=> ADP + Orthophosphate + Succinyl-CoA (R00405, EC 6.2.1.5). Catalysed by succinyl-CoA synthetase alpha subunit: AS203_11990; succinyl-CoA synthetase beta subunit: sucC (AS203_11995).
5. Succinate <=> Fumarate. Quinone + Succinate <=> Hydroquinone + Fumarate (R02164, EC 1.3.5.1). Catalysed by succinate dehydrogenase flavoprotein subunit: sdhA (AS203_11945); succinate dehydrogenase iron-sulfur subunit: AS203_11950; succinate dehydrogenase cytochrome b subunit: AS203_11940.
6. Fumarate <=> (S)-Malate. (S)-Malate <=> Fumarate + H2O (R01082, EC 4.2.1.2). Catalysed by fumarate hydratase, class I: AS203_06530.
7. (S)-Malate <=> Oxaloacetate. (S)-Malate + NAD+ <=> Oxaloacetate + NADH + H+ (R00342, EC 1.1.1.37). Catalysed by malate dehydrogenase: AS203_10025.

Reaction sequence 4:
1. Pantothenate <=> D-4'-Phosphopantothenate. ATP + Pantothenate <=> ADP + D-4'-Phosphopantothenate (R03018, EC 2.7.1.33). Catalysed by type II pantothenate kinase: AS203_01615.
2. D-4'-Phosphopantothenate <=> (R)-4'-Phosphopantothenoyl-L-cysteine. CTP + D-4'-Phosphopantothenate + L-Cysteine <=> CMP + Diphosphate + (R)-4'-Phosphopantothenoyl-L-cysteine (R04231, EC 6.3.2.5). Catalysed by phosphopantothenoylcysteine decarboxylase / phosphopantothenate---cysteine ligase: AS203_05650.
3. (R)-4'-Phosphopantothenoyl-L-cysteine <=> Pantetheine 4'-phosphate. (R)-4'-Phosphopantothenoyl-L-cysteine <=> Pantetheine 4'-phosphate + CO2 (R03269, EC 4.1.1.36). Catalysed by phosphopantothenoylcysteine decarboxylase / phosphopantothenate---cysteine ligase: AS203_05650.
4. Pantetheine 4'-phosphate <=> Dephospho-CoA. ATP + Pantetheine 4'-phosphate <=> Diphosphate + Dephospho-CoA (R03035, EC 2.7.7.3). Catalysed by pantetheine-phosphate adenylyltransferase: AS203_12010.
5. Dephospho-CoA <=> CoA. ATP + Dephospho-CoA <=> ADP + CoA (R00130, EC 2.7.1.24). Catalysed by dephospho-CoA kinase: AS203_03260.

Reaction sequence 5:
1. D-Ribulose 5-phosphate <=> D-Arabinose 5-phosphate. D-Arabinose 5-phosphate <=> D-Ribulose 5-phosphate (R01530, EC 5.3.1.13). Catalysed by arabinose-5-phosphate isomerase: AS203_09775.
2. D-Arabinose 5-phosphate <=> 3-Deoxy-D-manno-octulosonate 8-phosphate. 3-Deoxy-D-manno-octulosonate 8-phosphate + Orthophosphate <=> Phosphoenolpyruvate + D-Arabinose 5-phosphate + H2O (R03254, EC 2.5.1.55). Catalysed by 2-dehydro-3-deoxyphosphooctonate aldolase (KDO 8-P synthase): AS203_09780.
3. 3-Deoxy-D-manno-octulosonate 8-phosphate <=> 3-Deoxy-D-manno-octulosonate. 3-Deoxy-D-manno-octulosonate 8-phosphate + H2O <=> 3-Deoxy-D-manno-octulosonate + Orthophosphate (R03350, EC 3.1.3.45). Catalysed by 3-deoxy-D-manno-octulosonate 8-phosphate phosphatase (KDO 8-P phosphatase): AS203_06685.
4. 3-Deoxy-D-manno-octulosonate <=> CMP-3-deoxy-D-manno-octulosonate. CTP + 3-Deoxy-D-manno-octulosonate <=> Diphosphate + CMP-3-deoxy-D-manno-octulosonate (R03351, EC 2.7.7.38). Catalysed by 3-deoxy-manno-octulosonate cytidylyltransferase (CMP-KDO synthetase): AS203_05925.

Reaction sequence 6:
1. Tetrahydrofolate <=> 5,10-Methylenetetrahydrofolate. 5,10-Methylenetetrahydrofolate + Glycine + H2O <=> Tetrahydrofolate + L-Serine (R00945, EC 2.1.2.1). Catalysed by glycine hydroxymethyltransferase: glyA (AS203_06780).
2. 5,10-Methylenetetrahydrofolate <=> 5,10-Methenyltetrahydrofolate. 5,10-Methylenetetrahydrofolate + NADP+ <=> 5,10-Methenyltetrahydrofolate + NADPH (R01220, EC 1.5.1.5). Catalysed by methylenetetrahydrofolate dehydrogenase (NADP+) / methenyltetrahydrofolate cyclohydrolase: AS203_09505.
3. 5,10-Methenyltetrahydrofolate <=> 10-Formyltetrahydrofolate. 5,10-Methenyltetrahydrofolate + H2O <=> 10-Formyltetrahydrofolate + H+ (R01655, EC 3.5.4.9). Catalysed by methylenetetrahydrofolate dehydrogenase (NADP+) / methenyltetrahydrofolate cyclohydrolase: AS203_09505.
4. 10-Formyltetrahydrofolate <=> Tetrahydrofolate. Tetrahydrofolate + Formate + ATP <=> ADP + Orthophosphate + 10-Formyltetrahydrofolate (R00943, EC 6.3.4.3). Catalysed by formate--tetrahydrofolate ligase: AS203_11780.

Reaction sequence 7 (genes listed for only part of it):
1. L-Histidine <=> Urocanate. L-Histidine <=> Urocanate + Ammonia (R01168, EC 4.3.1.3). Catalysed by histidine ammonia-lyase: AS203_00560.
2. Urocanate <=> 4-Imidazolone-5-propanoate. 4-Imidazolone-5-propanoate <=> Urocanate + H2O (R02914, EC 4.2.1.49). Catalysed by urocanate hydratase: AS203_00565.
3. 4-Imidazolone-5-propanoate <=> N-Formimino-L-glutamate. 4-Imidazolone-5-propanoate + H2O <=> N-Formimino-L-glutamate (R02288, EC 3.5.2.7). Catalysed by imidazolonepropionase: AS203_00555.
4. N-Formimino-L-glutamate <=> N-Formyl-L-glutamate. Reaction R02286. No gene is listed for this step.
5. N-Formyl-L-glutamate <=> L-Glutamate. Reaction R00525. No gene is listed for this step.
- Alternative to steps 4-5: N-Formimino-L-glutamate <=> L-Glutamate. 5-Formiminotetrahydrofolate + L-Glutamate <=> Tetrahydrofolate + N-Formimino-L-glutamate (R02287, EC 2.1.2.5). Catalysed by glutamate formiminotransferase / formiminotetrahydrofolate cyclodeaminase: AS203_00570.

Reaction sequence 8:
1. Glycine + Lipoylprotein <=> [Protein]-S8-aminomethyldihydrolipoyllysine + CO2 (R03425, EC 1.4.4.2). Catalysed by glycine cleavage system P protein (glycine dehydrogenase) subunit 1: AS203_07185; glycine cleavage system P protein (glycine dehydrogenase) subunit 2: AS203_07190.
2. [Protein]-S8-aminomethyldihydrolipoyllysine + Tetrahydrofolate <=> Dihydrolipoylprotein + 5,10-Methylenetetrahydrofolate + Ammonia (R04125, EC 2.1.2.10). Catalysed by glycine cleavage system T protein (aminomethyltransferase): AS203_07175.
3. Dihydrolipoylprotein <=> Lipoylprotein. Dihydrolipoylprotein + NAD+ <=> Lipoylprotein + NADH + H+ (R03815, EC 1.8.1.4). Catalysed by dihydrolipoyl dehydrogenase: AS203_07195.
4. From the substrate of step 2: Glycine + Tetrahydrofolate <=> Ammonia + 5,10-Methylenetetrahydrofolate. Glycine + Tetrahydrofolate + NAD+ <=> 5,10-Methylenetetrahydrofolate + Ammonia + CO2 + NADH + H+ (R01221, EC 1.4.1.27). Catalysed by glycine cleavage system P protein (glycine dehydrogenase) subunit 1: AS203_07185; glycine cleavage system P protein (glycine dehydrogenase) subunit 2: AS203_07190; dihydrolipoyl dehydrogenase: AS203_07195; glycine cleavage system T protein (aminomethyltransferase): AS203_07175; glycine cleavage system H protein: AS203_07180.

Reaction sequence 9 (genes listed for only part of it):
1. Pyruvate + Thiamin diphosphate => 2-(alpha-Hydroxyethyl)thiamine diphosphate. Reaction R00014. No gene is listed for this step.
2. 2-(alpha-Hydroxyethyl)thiamine diphosphate + Enzyme N6-(lipoyl)lysine => [Dihydrolipoyllysine-residue acetyltransferase] S-acetyldihydrolipoyllysine + Thiamin diphosphate. Reaction R03270. No gene is listed for this step.
3. [Dihydrolipoyllysine-residue acetyltransferase] S-acetyldihydrolipoyllysine => Acetyl-CoA + Enzyme N6-(dihydrolipoyl)lysine. Reaction R02569. No gene is listed for this step.
- Alternative to steps 1-3: Pyruvate <=> Acetyl-CoA. Pyruvate + CoA + NAD+ <=> Acetyl-CoA + CO2 + NADH + H+ (R00209, EC 1.2.1.104). Catalysed by dihydrolipoyl dehydrogenase: AS203_07195. Alternatively: 2 Reduced ferredoxin + Acetyl-CoA + CO2 + 2 H+ <=> 2 Oxidized ferredoxin + Pyruvate + CoA (R01196, EC 1.2.7.1, 1.2.7.11). Catalysed by 2-oxoglutarate/2-oxoacid ferredoxin oxidoreductase subunit alpha: AS203_00305, AS203_09520; 2-oxoglutarate/2-oxoacid ferredoxin oxidoreductase subunit beta: AS203_00300, AS203_09525; pyruvate-ferredoxin/flavodoxin oxidoreductase: AS203_04280. Alternatively: Pyruvate + CoA + Oxidized flavodoxin <=> Acetyl-CoA + CO2 + Reduced flavodoxin (R10866, EC 1.2.8.1). Catalysed by pyruvate-ferredoxin/flavodoxin oxidoreductase: AS203_04280.
4. Enzyme N6-(dihydrolipoyl)lysine <=> Enzyme N6-(lipoyl)lysine. Reaction R07618 (AS203_07195), as in step 3 of reaction sequence 3.

Reaction sequence 10:
1. D-Glucose 1-phosphate <=> dTDP-glucose. dTTP + D-Glucose 1-phosphate <=> Diphosphate + dTDP-glucose (R02328, EC 2.7.7.24). Catalysed by glucose-1-phosphate thymidylyltransferase: AS203_05960.
2. dTDP-glucose <=> dTDP-4-oxo-6-deoxy-D-glucose. dTDP-glucose <=> dTDP-4-oxo-6-deoxy-D-glucose + H2O (R06513, EC 4.2.1.46). Catalysed by dTDP-glucose 4,6-dehydratase: AS203_04620.
3. dTDP-4-oxo-6-deoxy-D-glucose <=> dTDP-4-dehydro-beta-L-rhamnose (R06514, EC 5.1.3.13). Catalysed by dTDP-4-dehydrorhamnose 3,5-epimerase: AS203_05710.
4. dTDP-4-dehydro-beta-L-rhamnose <=> dTDP-L-rhamnose. dTDP-L-rhamnose + NADP+ <=> dTDP-4-dehydro-beta-L-rhamnose + NADPH + H+ (R02777, EC 1.1.1.133). Catalysed by dTDP-4-dehydrorhamnose reductase: AS203_03725.

Reaction sequence 11:
1. 3-Phospho-D-glycerate <=> 3-Phosphonooxypyruvate. 3-Phospho-D-glycerate + NAD+ <=> 3-Phosphonooxypyruvate + NADH + H+ (R01513, EC 1.1.1.95). Catalysed by D-3-phosphoglycerate dehydrogenase / 2-oxoglutarate reductase: AS203_06860.
2. 3-Phosphonooxypyruvate <=> O-Phospho-L-serine. O-Phospho-L-serine + 2-Oxoglutarate <=> 3-Phosphonooxypyruvate + L-Glutamate (R04173, EC 2.6.1.52). Catalysed by phosphoserine aminotransferase: AS203_06865.
3. O-Phospho-L-serine <=> L-Serine. O-Phospho-L-serine + H2O <=> L-Serine + Orthophosphate (R00582, EC 3.1.3.3). Catalysed by phosphoserine phosphatase: AS203_11495.

Reaction sequence 12:
1. Phosphatidate <=> CDP-diacylglycerol. CTP + Phosphatidate <=> Diphosphate + CDP-diacylglycerol (R01799, EC 2.7.7.41). Catalysed by phosphatidate cytidylyltransferase: AS203_01940.
2. CDP-diacylglycerol <=> Phosphatidylserine. CDP-diacylglycerol + L-Serine <=> CMP + Phosphatidylserine (R01800, EC 2.7.8.8). Catalysed by CDP-diacylglycerol---serine O-phosphatidyltransferase: AS203_01450.
3. Phosphatidylserine <=> Phosphatidylethanolamine. Phosphatidylserine <=> Phosphatidylethanolamine + CO2 (R02055, EC 4.1.1.65). Catalysed by phosphatidylserine decarboxylase: AS203_01455.

Reaction sequence 13:
1. D-Fructose 6-phosphate <=> D-Mannose 6-phosphate. D-Mannose 6-phosphate <=> D-Fructose 6-phosphate (R00772, EC 5.3.1.8). Catalysed by mannose-6-phosphate isomerase: AS203_08910.
2. D-Mannose 6-phosphate <=> D-Mannose 1-phosphate (R01818, EC 5.4.2.8). Catalysed by phosphomannomutase: AS203_08680.
3. D-Mannose 1-phosphate <=> GDP-mannose. GTP + D-Mannose 1-phosphate <=> Diphosphate + GDP-mannose (R00885, EC 2.7.7.13). Catalysed by mannose-1-phosphate guanylyltransferase: AS203_00830, AS203_04560.

Reaction sequence 14:
1. Acetyl-CoA <=> Acetyl phosphate. Acetyl-CoA + Orthophosphate <=> CoA + Acetyl phosphate (R00230, EC 2.3.1.8). Catalysed by phosphate acetyltransferase: AS203_00185.
2. Acetyl phosphate <=> Acetate. ATP + Acetate <=> ADP + Acetyl phosphate (R00315, EC 2.7.2.1). Catalysed by acetate kinase: AS203_00190.

Reaction sequence 15:
1. (S)-Malate <=> Pyruvate + CO2. (S)-Malate + NADP+ <=> Pyruvate + CO2 + NADPH + H+ (R00216, EC 1.1.1.40). Catalysed by malate dehydrogenase (oxaloacetate-decarboxylating)(NADP+): AS203_09765.
2. Pyruvate <=> Phosphoenolpyruvate. ATP + Pyruvate + Orthophosphate <=> AMP + Phosphoenolpyruvate + Diphosphate (R00206, EC 2.7.9.1). Catalysed by pyruvate, orthophosphate dikinase: AS203_02335.

Reaction sequence 16:
1. Starch <=> D-Glucose 1-phosphate. Starch + Orthophosphate <=> Amylose + D-Glucose 1-phosphate (R02111, EC 2.4.1.1). Catalysed by glycogen phosphorylase: AS203_06950; 4-alpha-glucanotransferase: AS203_11275; pullulanase: AS203_11280.
2. D-Glucose 1-phosphate <=> D-Glucose 6-phosphate (R08639, EC 5.4.2.2). Catalysed by phosphoglucomutase: AS203_07845.

Reaction sequence 17:
1. GDP-mannose <=> GDP-4-dehydro-6-deoxy-D-mannose. GDP-mannose <=> GDP-4-dehydro-6-deoxy-D-mannose + H2O (R00888, EC 4.2.1.47). Catalysed by GDPmannose 4,6-dehydratase: AS203_04555.
2. GDP-4-dehydro-6-deoxy-D-mannose <=> GDP-L-fucose. GDP-L-fucose + NADP+ <=> GDP-4-dehydro-6-deoxy-D-mannose + NADPH + H+ (R05692, EC 1.1.1.271). Catalysed by GDP-L-fucose synthase: AS203_04550.

Reaction sequence 18:
1. L-Fucose <=> L-Fucose 1-phosphate. ATP + L-Fucose <=> ADP + L-Fucose 1-phosphate (R03161, EC 2.7.1.52). Catalysed by fucokinase / fucose-1-phosphate guanylyltransferase: fkp (AS203_09210).
2. L-Fucose 1-phosphate <=> GDP-L-fucose. GTP + L-Fucose 1-phosphate <=> Diphosphate + GDP-L-fucose (R01951, EC 2.7.7.30). Catalysed by fucokinase / fucose-1-phosphate guanylyltransferase: fkp.

Reaction sequence 19 (genes listed for only part of it):
1. GTP <=> Formamidopyrimidine nucleoside triphosphate. GTP + H2O <=> Formamidopyrimidine nucleoside triphosphate (R00428, EC 3.5.4.16). Catalysed by GTP cyclohydrolase IA: AS203_01990.
2. Formamidopyrimidine nucleoside triphosphate <=> 2,5-Diaminopyrimidine nucleoside triphosphate. Formamidopyrimidine nucleoside triphosphate + H2O <=> 2,5-Diaminopyrimidine nucleoside triphosphate + Formate (R05046, EC 3.5.4.16). Catalysed by GTP cyclohydrolase IA: AS203_01990.
3. 2,5-Diaminopyrimidine nucleoside triphosphate <=> 2,5-Diamino-6-(5'-triphosphoryl-3',4'-trihydroxy-2'-oxopentyl)-amino-4-oxopyrimidine (R05048, EC 3.5.4.16). Catalysed by GTP cyclohydrolase IA: AS203_01990.
4. 2,5-Diamino-6-(5'-triphosphoryl-3',4'-trihydroxy-2'-oxopentyl)-amino-4-oxopyrimidine <=> 7,8-Dihydroneopterin 3'-triphosphate. 7,8-Dihydroneopterin 3'-triphosphate + H2O <=> 2,5-Diamino-6-(5'-triphosphoryl-3',4'-trihydroxy-2'-oxopentyl)-amino-4-oxopyrimidine (R04639, EC 3.5.4.16). Catalysed by GTP cyclohydrolase IA: AS203_01990.
5. 7,8-Dihydroneopterin 3'-triphosphate <=> Dihydroneopterin phosphate. Reaction R04638. No gene is listed for this step.
6. Dihydroneopterin phosphate <=> 7,8-Dihydroneopterin. Reaction R04621. No gene is listed for this step.
7. 7,8-Dihydroneopterin <=> 6-(Hydroxymethyl)-7,8-dihydropterin. 7,8-Dihydroneopterin <=> Glycolaldehyde + 6-(Hydroxymethyl)-7,8-dihydropterin (R03504, EC 4.1.2.25). Catalysed by 7,8-dihydroneopterin aldolase/epimerase/oxygenase: AS203_06500.
8. 6-(Hydroxymethyl)-7,8-dihydropterin <=> 6-Hydroxymethyl-7,8-dihydropterin diphosphate. ATP + 6-(Hydroxymethyl)-7,8-dihydropterin <=> AMP + 6-Hydroxymethyl-7,8-dihydropterin diphosphate (R03503, EC 2.7.6.3). Catalysed by 2-amino-4-hydroxy-6-hydroxymethyldihydropteridine diphosphokinase: AS203_08665, AS203_09270.
9. From the product of step 7: 6-(Hydroxymethyl)-7,8-dihydropterin <=> Dihydropteroate. 6-(Hydroxymethyl)-7,8-dihydropterin + 4-Aminobenzoate <=> Dihydropteroate + H2O (R03066, EC 2.5.1.15). Catalysed by dihydropteroate synthase: AS203_10050.
10. From the product of step 8: 6-Hydroxymethyl-7,8-dihydropterin diphosphate <=> Dihydropteroate. 6-Hydroxymethyl-7,8-dihydropterin diphosphate + 4-Aminobenzoate <=> Diphosphate + Dihydropteroate (R03067, EC 2.5.1.15). Catalysed by dihydropteroate synthase: AS203_10050.
11. Dihydropteroate <=> Dihydrofolate. ATP + Dihydropteroate + L-Glutamate <=> ADP + Orthophosphate + Dihydrofolate (R02237, EC 6.3.2.12, 6.3.2.17). Catalysed by dihydrofolate synthase / folylpolyglutamate synthase: AS203_09175.
12. Dihydrofolate <=> Tetrahydrofolate. Tetrahydrofolate + NAD+ <=> Dihydrofolate + NADH + H+ (R00936, EC 1.5.1.3). Catalysed by dihydrofolate reductase: AS203_04925. Alternatively: Tetrahydrofolate + NADP+ <=> Dihydrofolate + NADPH + H+ (R00939, EC 1.5.1.3). Catalysed by dihydrofolate reductase: AS203_04925.

Reaction sequence 20 (genes listed for only part of it):
1. 5-Phospho-alpha-D-ribose 1-diphosphate + L-Glutamine <=> 5-Phosphoribosylamine. 5-Phosphoribosylamine + Diphosphate + L-Glutamate <=> L-Glutamine + 5-Phospho-alpha-D-ribose 1-diphosphate + H2O (R01072, EC 2.4.2.14). Catalysed by amidophosphoribosyltransferase: AS203_04410.
2. 5-Phosphoribosylamine <=> 5'-Phosphoribosylglycinamide. ATP + 5-Phosphoribosylamine + Glycine <=> ADP + Orthophosphate + 5'-Phosphoribosylglycinamide (R04144, EC 6.3.4.13). Catalysed by phosphoribosylamine---glycine ligase: AS203_02840.
3. 5'-Phosphoribosylglycinamide <=> 5'-Phosphoribosyl-N-formylglycinamide. 10-Formyltetrahydrofolate + 5'-Phosphoribosylglycinamide <=> Tetrahydrofolate + 5'-Phosphoribosyl-N-formylglycinamide (R04325, EC 2.1.2.2). Catalysed by phosphoribosylglycinamide formyltransferase 1: AS203_03225.
4. 5'-Phosphoribosyl-N-formylglycinamide <=> 2-(Formamido)-N1-(5'-phosphoribosyl)acetamidine. ATP + 5'-Phosphoribosyl-N-formylglycinamide + L-Glutamine + H2O <=> ADP + Orthophosphate + 2-(Formamido)-N1-(5'-phosphoribosyl)acetamidine + L-Glutamate (R04463, EC 6.3.5.3). Catalysed by phosphoribosylformylglycinamidine synthase: AS203_10270.
5. 2-(Formamido)-N1-(5'-phosphoribosyl)acetamidine <=> Aminoimidazole ribotide. ATP + 2-(Formamido)-N1-(5'-phosphoribosyl)acetamidine <=> ADP + Orthophosphate + Aminoimidazole ribotide (R04208, EC 6.3.3.1). Catalysed by phosphoribosylformylglycinamidine cyclo-ligase: AS203_05235.
6. Aminoimidazole ribotide <=> 5-Carboxyamino-1-(5-phospho-D-ribosyl)imidazole. Reaction R07404. No gene is listed for this step.
7. 5-Carboxyamino-1-(5-phospho-D-ribosyl)imidazole <=> 1-(5-Phospho-D-ribosyl)-5-amino-4-imidazolecarboxylate (R07405, EC 5.4.99.18). Catalysed by 5-(carboxyamino)imidazole ribonucleotide mutase: AS203_11005.
8. 1-(5-Phospho-D-ribosyl)-5-amino-4-imidazolecarboxylate <=> 1-(5'-Phosphoribosyl)-5-amino-4-(N-succinocarboxamide)-imidazole. ATP + 1-(5-Phospho-D-ribosyl)-5-amino-4-imidazolecarboxylate + L-Aspartate <=> ADP + Orthophosphate + 1-(5'-Phosphoribosyl)-5-amino-4-(N-succinocarboxamide)-imidazole (R04591, EC 6.3.2.6). Catalysed by phosphoribosylaminoimidazole-succinocarboxamide synthase: AS203_05250.
9. 1-(5'-Phosphoribosyl)-5-amino-4-(N-succinocarboxamide)-imidazole <=> 1-(5'-Phosphoribosyl)-5-amino-4-imidazolecarboxamide. 1-(5'-Phosphoribosyl)-5-amino-4-(N-succinocarboxamide)-imidazole <=> Fumarate + 1-(5'-Phosphoribosyl)-5-amino-4-imidazolecarboxamide (R04559, EC 4.3.2.2). Catalysed by adenylosuccinate lyase: AS203_09965.
10. 1-(5'-Phosphoribosyl)-5-amino-4-imidazolecarboxamide <=> 1-(5'-Phosphoribosyl)-5-formamido-4-imidazolecarboxamide. 10-Formyltetrahydrofolate + 1-(5'-Phosphoribosyl)-5-amino-4-imidazolecarboxamide <=> Tetrahydrofolate + 1-(5'-Phosphoribosyl)-5-formamido-4-imidazolecarboxamide (R04560, EC 2.1.2.3). Catalysed by phosphoribosylaminoimidazolecarboxamide formyltransferase / IMP cyclohydrolase: AS203_08985.
11. 1-(5'-Phosphoribosyl)-5-formamido-4-imidazolecarboxamide <=> IMP. IMP + H2O <=> 1-(5'-Phosphoribosyl)-5-formamido-4-imidazolecarboxamide (R01127, EC 3.5.4.10). Catalysed by phosphoribosylaminoimidazolecarboxamide formyltransferase / IMP cyclohydrolase: AS203_08985.

Reaction sequence 21:
1. UDP-N-acetyl-alpha-D-glucosamine <=> UDP-3-O-(3-hydroxytetradecanoyl)-N-acetylglucosamine. (3R)-3-Hydroxytetradecanoyl-[acyl-carrier protein] + UDP-N-acetyl-alpha-D-glucosamine <=> Acyl-carrier protein + UDP-3-O-(3-hydroxytetradecanoyl)-N-acetylglucosamine (R04567, EC 2.3.1.129). Catalysed by UDP-N-acetylglucosamine acyltransferase: AS203_05205.
2. UDP-3-O-(3-hydroxytetradecanoyl)-N-acetylglucosamine <=> UDP-3-O-(3-hydroxytetradecanoyl)-D-glucosamine. UDP-3-O-(3-hydroxytetradecanoyl)-N-acetylglucosamine + H2O <=> UDP-3-O-(3-hydroxytetradecanoyl)-D-glucosamine + Acetate (R04587, EC 3.5.1.108). Catalysed by UDP-3-O-[3-hydroxymyristoyl] N-acetylglucosamine deacetylase / 3-hydroxyacyl-[acyl-carrier-protein] dehydratase: AS203_05210.
3. UDP-3-O-(3-hydroxytetradecanoyl)-D-glucosamine <=> UDP-2,3-bis(3-hydroxytetradecanoyl)glucosamine. UDP-3-O-(3-hydroxytetradecanoyl)-D-glucosamine + (3R)-3-Hydroxytetradecanoyl-[acyl-carrier protein] <=> UDP-2,3-bis(3-hydroxytetradecanoyl)glucosamine + Acyl-carrier protein (R04550, EC 2.3.1.191). Catalysed by UDP-3-O-[3-hydroxymyristoyl] glucosamine N-acyltransferase: AS203_05215.
4. UDP-2,3-bis(3-hydroxytetradecanoyl)glucosamine <=> Lipid X. UDP-2,3-bis(3-hydroxytetradecanoyl)glucosamine + H2O <=> UMP + Lipid X (R04549, EC 3.6.1.54). Catalysed by UDP-2,3-diacylglucosamine hydrolase: AS203_01225.
5. UDP-2,3-bis(3-hydroxytetradecanoyl)glucosamine + Lipid X <=> Lipid A disaccharide. UDP-2,3-bis(3-hydroxytetradecanoyl)glucosamine + Lipid X <=> UDP + Lipid A disaccharide (R04606, EC 2.4.1.182). Catalysed by lipid-A-disaccharide synthase: AS203_01945.
6. Lipid A disaccharide <=> 2,3,2'3'-Tetrakis(3-hydroxytetradecanoyl)-D-glucosaminyl-1,6-beta-D-glucosamine 1,4'-bisphosphate. ATP + Lipid A disaccharide <=> ADP + 2,3,2'3'-Tetrakis(3-hydroxytetradecanoyl)-D-glucosaminyl-1,6-beta-D-glucosamine 1,4'-bisphosphate (R04657, EC 2.7.1.130). Catalysed by tetraacyldisaccharide 4'-kinase: AS203_02080.
7. 2,3,2'3'-Tetrakis(3-hydroxytetradecanoyl)-D-glucosaminyl-1,6-beta-D-glucosamine 1,4'-bisphosphate <=> 3-Deoxy-D-manno-octulosonyl-lipid IV(A). 2,3,2'3'-Tetrakis(3-hydroxytetradecanoyl)-D-glucosaminyl-1,6-beta-D-glucosamine 1,4'-bisphosphate + CMP-3-deoxy-D-manno-octulosonate <=> 3-Deoxy-D-manno-octulosonyl-lipid IV(A) + CMP (R04658, EC 2.4.99.12). Catalysed by 3-deoxy-D-manno-octulosonic-acid transferase: AS203_11215.

Name of this pathway: Metabolic pathways - Hoylesella enoeca
KEGG pathway peo01100
Class: Pathway map
